SRR9274824.asm1 (Gibbons-Lab/2021_microbiome_course_data): genome-scale metabolic model of an organism or community that the file does not name
File SRR9274824.asm1.xml.gz in the GitHub repository Gibbons-Lab/2021_microbiome_course_data.
Description: This model was built with CarveMe version 1.5.1

The model has 2219 reactions, 1410 metabolites and 551 genes. Metabolites by compartment: cytosol 961, extracellular space 229, periplasm 220.
The model file names no subsystems; reactions are grouped by the subsystem or pathway that their identifiers have in BiGG, VMH, KEGG or MetaCyc, so a group may be only a fragment of its pathway.

Subsystems (reactions, genes):
- Exchange and demand reactions: 228, 0
- Transport, Inner Membrane: 209, 97
- Transport: 164, 106
- Alternate Carbon Metabolism: 105, 76
- Cofactor and Prosthetic Group Biosynthesis: 105, 71
- Glycerophospholipid metabolism: 94, 9
- Nucleotide Salvage Pathway: 83, 45
- Transport, Outer Membrane Porin: 78, 1
- PHAs Metabolism: 73, 1
- Fatty Acid Metabolism: 66, 12
- Cell Envelope Biosynthesis: 48, 22
- Reactions with no subsystem: 46, 29
- Transport, extracellular: 45, 31
- Inorganic Ion Transport and Metabolism: 45, 39
- Amino Acid Metabolism: 40, 24
- Membrane Lipid Metabolism: 34, 4
- Arginine and proline metabolism: 33, 21
- Purine and Pyrimidine Biosynthesis: 28, 32
- Methionine Metabolism: 28, 22
- Glycolysis / Gluconeogenesis: 23, 25
- Tyrosine, Tryptophan, and Phenylalanine Metabolism: 23, 25
- Valine, leucine, and isoleucine metabolism: 20, 16
- Transport, Outer Membrane: 18, 0
- Cofactor and Prosthetic Group Metabolism: 18, 15
- Amino acids and related molecules: 16, 10
- Threonine and Lysine Metabolism: 16, 19
- Histidine metabolism: 16, 13
- Nucleotide Metabolism: 14, 14
- Pentose phosphate pathway: 14, 12
- Murein Recycling: 13, 8
- Cysteine Metabolism: 13, 13
- Butanoate metabolism: 13, 8
- Citric Acid Cycle: 13, 16
- Oxidative Phosphorylation: 13, 18
- Starch and sucrose metabolism: 13, 12
- Folate Metabolism: 13, 13
- Pyruvate metabolism: 12, 16
- Purine metabolism: 12, 10
- ATP-driven transport: 12, 14
- Alternate Carbon and Nitrogen source, Amines and Polyamines Metabolism: 11, 2
- Glycine and Serine Metabolism: 10, 16
- Xenobiotic tolerance: 10, 1
- Carbohydrates and related molecules: 9, 5
- Glycine, serine and threonine metabolism: 8, 8
- Polyprenyl Metabolism: 8, 3
- Metabolite Repair: 8, 1
- Nucleotides and nucleic acids: 8, 3
- Fructose and mannose metabolism: 7, 8
- Alanine and Aspartate Metabolism: 7, 12
- Secondary transporters: 7, 4
- Fatty acid activation: 7, 6
- Lipid Metabolism: 7, 3
- Glutamate metabolism: 7, 12
- Pentose and glucuronate interconversions: 6, 3
- Nitrogen metabolism: 6, 3
- Valine, leucine and isoleucine degradation: 6, 4
- Iron uptake and metabolism: 6, 2
- Transport, ABC system: 5, 9
- Transport of unknown mechanism: 5, 0
- Redox Metabolism: 5, 6
- Aromatic Compound degradation: 5, 2
- Pyrimidine metabolism: 5, 3
- Folate biosynthesis: 5, 3
- Murein Biosynthesis: 5, 4
- Lysine biosynthesis: 4, 3
- Thiamine metabolism: 4, 2
- Methylglyoxal Metabolism: 4, 8
- Transport, solvent extrusion: 4, 2
- Glyoxylate and dicarboxylate metabolism: 4, 4
- Glyoxylate Metabolism: 4, 3
- Sterol Biosynthesis: 4, 1
- Fatty acid synthesis: 4, 1
- Xylan Metabolism: 4, 2
- Anaplerotic Reactions: 4, 5
- Central Metabolism: 3, 3
- Lysine metabolism: 3, 4
- Amino acid metabolism: Valine, Leucine and Isoleucine biosynthesis: 3, 3
- Riboflavin metabolism: 3, 2
- Nucleotides: 3, 1
- Purine metabolism (De novo): 3, 4
- Tryptophan metabolism: 3, 5
- Nicotinate and nicotinamide metabolism: 3, 2
- Fatty Acid Degradation: 3, 7
- Phosphate and sulfur: 3, 0
- PEP-dependent transporter: 3, 2
- Galactose metabolism: 3, 2
- Carbohydrate Metabolism: 3, 1
- Vitamins and Cofactor Biosynthesis: 3, 1
- Vitamin B6 metabolism: 3, 1
- Cell Wall/Membrane/Envelope Metabolism: 3, 2
- Ubiquinone and other terpenoid-quinone biosynthesis: 2, 0
- Alanine, aspartate and glutamate metabolism: 2, 2
- Selenoamino acid metabolism: 2, 2
- Stickland Reaction: 2, 2
- Glycerolipid metabolism: 2, 7
- Lysine degradation: 2, 0
- Other Amino Acid Metabolism: 2, 3
- One carbon pool by folate: 2, 1
- Alternate Carbon, Ascorbate and Aldarate Metabolism: 2, 1
- NAD Metabolism: 2, 2
- Cholesterol metabolism: 2, 2
- Energy Production and Conversion: 2, 1
- Glucan Metabolism: 2, 2
- Lipids: 2, 1
- Mannan Metabolism: 2, 0
- Terpenoid backbone biosynthesis: 2, 1
- Inositol phosphate metabolism: 2, 1
- Propanoate metabolism: 2, 2
- Mannitol Metabolism: 2, 1
- Sulfur metabolism: 2, 0
- Channel-type facilitator: 2, 2
- Biomass and maintenance functions: 2, 1
- TCA cycle: 2, 3
- Gluconeogenesis: 2, 1
- Phosphonate and phosphate metabolism: 2, 1
- Inorganic polyphosphates metabolism: 2, 1
- Aminosugar metabolism: 2, 2
- 1 2 Propanediol Catabolism: 1, 0
- Pantothenate and CoA biosynthesis: 1, 0
- Aromatic Compounds Degradation, B Ketoadipate pathway: 1, 0
- Benzoate degradation: 1, 0
- Urea cycle and metabolism of amino groups: 1, 1
- Aromatic Acid Breakdown: 1, 1
- Aminosugars metabolism: 1, 1
- Alternate Carbon, Butanediol Metabolism: 1, 1
- Pyruvate Met: 1, 1
- aminophosphonate metabolism: 1, 0
- Coenzymes and prosthetic groups: 1, 1
- Amino acid metabolism: Cysteine and Methionine metabolism: 1, 1
- IMP Biosynthesis: 1, 2
- Phenylalanine, tyrosine and tryptophan biosynthesis: 1, 2
- beta-Alanine metabolism: 1, 1
- Cofactor and Prosthetic Group Biosynthesis, Pantothenate and CoA Biosynthesis: 1, 1
- Cell Envelope Biosynthesis, Cellulose Metabolism: 1, 1
- Other function: 1, 1
- Carbon metabolism: 1, 0
- Alternate Carbon and Nitrogen source, Ectoine Metabolism: 1, 1
- Alternate Carbon and Nitrogen source, D Amino acids Metabolism: 1, 0
- Pyrimidine catabolism: 1, 2
- Methionine Salvage: 1, 0
- Membrane bioenergetics: 1, 0
- Glutathione metabolism: 1, 1
- Hydrogen production: 1, 0
- Phenylacetyl-CoA pathway: 1, 1
- Sulfite metabolism: 1, 0
- Citrate cycle (TCA cycle): 1, 1
- Fatty acid elongation: 1, 1
- L-alpha-aminoadipic acid (L-AAA) biosynthesis: 1, 0
- Laminarine Metabolism: 1, 2
- Other: 1, 0
- NO3 transport: 1, 0
- Nitrite metabolism: 1, 1
- ORN transport: 1, 1
- Phenylalanine metabolism: 1, 0
- Aromatic Compounds Degradation, Phenylacetyl CoA Catabolom: 1, 0
- Pyruvate metabolism/TCA Reactions: 1, 1
- Calvin cycle/Pentose phosphate pathway: 1, 1
- CoA Biosynthesis: 1, 0
- Translation: 1, 2
- Raffinose Metabolism: 1, 1
- Alternate Carbon source: 1, 1
- Oxidoreduction of electron transfer metabolites: 1, 1
- Thiamin Biosynthesis: 1, 1
- Peptidoglycan Metabolism: 1, 1

Biomass reaction Biomass reaction: 0.000223 10-Formyltetrahydrofolate + 0.513689 L-Alanine + 0.000223 S-Adenosyl-L-methionine + 0.295792 L-Arginine + 0.241055 L-Asparagine + 0.241055 L-Aspartate + 54.1248 ATP + 0.005205 Calcium + 0.005205 Chloride + 0.000576 Coenzyme A + 0.0001 Co2+ + 0.133508 CTP + 0.000709 Copper + 0.09158 L-Cysteine + 0.026166 DATP + 0.027017 DCTP + 0.027017 DGTP + 0.026166 DTTP + 0.000223 Flavin adenine dinucleotide oxidized + 0.006715 Fe2+ + 0.007808 Iron (Fe3+) + 0.26316 L-Glutamine + 0.26316 L-Glutamate + 0.612638 Glycine + 0.215096 GTP + 48.6015 H2O + 0.094738 L-Histidine + 0.290529 L-Isoleucine + 0.195193 Potassium + 0.450531 L-Leucine + 0.343161 L-Lysine + 0.153686 L-Methionine + 0.008675 Magnesium + 0.000223 5,10-Methylenetetrahydrofolate + 0.000691 Manganese + 0.0001 Menaquinol 8 + 0.001831 Nicotinamide adenine dinucleotide + 0.000447 Nicotinamide adenine dinucleotide phosphate + 0.185265 L-Phenylalanine + 0.221055 L-Proline + 0.000223 Pyridoxal 5'-phosphate + 0.000223 Riboflavin C17H20N4O6 + 0.215792 L-Serine + 0.004338 Sulfate + 0.000223 5,6,7,8-Tetrahydrofolate + 0.000223 Thiamine diphosphate + 0.253687 L-Threonine + 0.056843 L-Tryptophan + 0.137896 L-Tyrosine + 0.1 Undecaprenyl-diphospho-N-acetylmuramoyl-(N-acetylglucosamine)-L-ala-D-glu-meso-2,6-diaminopimeloyl-D-ala-D-ala + 0.144104 UTP + 0.423162 L-Valine + 0.000341 Zinc => 53.95 ADP + 53.95 H+ + 53.9457 Phosphate + 0.773903 Diphosphate